Purine metabolism (De novo) in an organism or community that the file does not name
Subsystem of SRR9274595.asm1 (Gibbons-Lab/2021_microbiome_course_data), a genome-scale metabolic model of an organism or community that the file does not name. It holds 3 reactions and 4 genes.
The model file names no subsystems; reactions are grouped by the subsystem or pathway that their identifiers have in BiGG, VMH, KEGG or MetaCyc, so a group may be only a fragment of its pathway.

1. Phosphoribosylamine---glycine ligase, EC 6.3.4.13
   ATP + Glycine + 5-Phospho-beta-D-ribosylamine <=> ADP + N1-(5-Phospho-D-ribosyl)glycinamide + H+ + Phosphate  (cytosol)
   Genes: k141_37_32
   KEGG R04144; MetaNetX MNXR103139

2. Phosphoribosylformylglycinamidine cyclo-ligase, EC 6.3.3.1
   ATP + 2-(Formamido)-N1-(5-phospho-D-ribosyl)acetamidine => ADP + 5-amino-1-(5-phospho-D-ribosyl)imidazole + Phosphate + H+  (cytosol)
   Genes: k141_37_33
   Rhea 23032, 23033; MetaNetX MNXR138720

3. Phosphoribosylaminoimidazole carboxylase  ATP dependent
   5-amino-1-(5-phospho-D-ribosyl)imidazole + ATP + CO2 + H2O => 5-amino-1-(5-phospho-D-ribosyl)imidazole-4-carboxylate + ADP + 2 H+ + Phosphate  (cytosol)
   Genes: k141_37_25 and k141_37_26
   MetaNetX MNXR95643